One subsystem of 1950396.0 (lanl/friendlyNets), a genome-scale metabolic model of Bacteroidales bacterium UBA1217: 6 reactions and 6 genes.
The model file names no subsystems; reactions are grouped by the subsystem or pathway that their identifiers have in BiGG, VMH, KEGG or MetaCyc, so a group may be only a fragment of its pathway.

- (R)-3-Hydroxybutanoyl-CoA <=> Crotonyl-CoA + H2O in the cytosol. (3R)-3-Hydroxybutanoyl-CoA hydro-lyase (EC 4.2.1.55), encoded by MDA3821768.1.
- Hydroxypyruvate <=> Tartronate semialdehyde in the cytosol. hydroxypyruvate aldose-ketose-isomerase (EC 5.3.1.22), encoded by MDA3821048.1.
- 2 H2O + O2 => 2 H2O2 in the cytosol. hydrogen-peroxide:hydrogen-peroxide oxidoreductase (EC 1.11.1.21, 1.11.1.6), encoded by MDA3822218.1.
- 4-Hydroxy-2-oxoglutarate <=> Pyruvate + Glyoxalate in the cytosol. 4-hydroxy-2-oxoglutarate glyoxylate-lyase (pyruvate-forming) (EC 4.1.3.16, 4.1.3.42), encoded by MDA3822013.1 and MDA3822013.1.
- NAD + Formate => NADH + CO2 in the cytosol. Formate:NAD+ oxidoreductase (EC 1.17.1.9, 1.2.1.2), encoded by MDA3821854.1.
- 2-Phosphoglycolate + H2O => Glycolate + Phosphate in the cytosol. 2-Phosphoglycolate phosphohydrolase (EC 3.1.3.18), encoded by MDA3822177.1.

Genes: MDA3821768.1, MDA3821048.1, MDA3822218.1, MDA3822013.1, MDA3821854.1, MDA3822177.1

Subsystem: Glyoxylate and dicarboxylate metabolism